AGORA2 Enterococcus faecalis B4148: Pentose phosphate pathway
Organism: Enterococcus faecalis B4148
20 reactions and 16 genes.

reaction | equation | compartment | EC | gene rule | PMID
DRBK: Deoxyribokinase | ATP + 2-deoxy-D-ribose → 2-deoxy-D-ribose 5-phosphate(2-) + ADP + H+ | cytosol | 2.7.1.15 | SQ9_RS17560 | -
DRPAr: 2-Deoxy-D-ribose-5-phosphate acetaldehyde-lyase | 2-deoxy-D-ribose 5-phosphate(2-) ⇌ Acetaldehyde + Glyceraldehyde 3-phosphate | cytosol | 4.1.2.4 | SQ9_RS04805 | -
TKT1: Transketolase | alpha-D-Ribose 5-phosphate + D-xylulose 5-phosphate(2-) ⇌ Glyceraldehyde 3-phosphate + Sedoheptulose 7-phosphate | cytosol | 2.2.1.1 | 1157401.3.1584_42.peg | -
TKT2: Transketolase | D-Erythrose 4-phosphate + D-xylulose 5-phosphate(2-) ⇌ D-Fructose 6-phosphate + Glyceraldehyde 3-phosphate | cytosol | 2.2.1.1 | 1157401.3.1584_42.peg | -
PFK_3: ATPSedoheptulose 7-phosphate 1-phosphotransferase | ATP + Sedoheptulose 7-phosphate → ADP + H+ + Sedoheptulose 1,7-bisphosphate | cytosol | 2.7.1.11 | SQ9_RS08105 | -
FBA3: Sedoheptulose 1,7-bisphosphate D-glyceraldehyde-3-phosphate-lyase | Sedoheptulose 1,7-bisphosphate ⇌ Dihydroxyacetone phosphate + D-Erythrose 4-phosphate | cytosol | 4.1.2.13 | SQ9_RS08785 | -
r0570: 2-Deoxy-D-Ribose 1-Phosphate 1, 5-Phosphomutase Ec:5.4.2.7 | 2-Deoxy-D-ribose 1-phosphate ⇌ 2-deoxy-D-ribose 5-phosphate(2-) | cytosol | 5.4.2.7 | SQ9_RS04845 | -
G6PDH2: glucose 6-phosphate dehydrogenase | D-Glucose 6-phosphate + NADP+ → 6-phospho-D-glucono-1,5-lactone + H+ + NADPH | cytosol | - | SQ9_RS07900 | -
PGL: 6-Phosphogluconolactonase | 6-phospho-D-glucono-1,5-lactone + H2O → 6-Phospho-D-gluconate + H+ | cytosol | 3.1.1.31 | 1157401.3.1905_32.peg | -
EDD: 6-phosphogluconate dehydratase | 6-Phospho-D-gluconate → 2-Dehydro-3-deoxy-D-gluconate 6-phosphate + H2O | cytosol | 4.2.1.12 | - | -
EDA: 2-dehydro-3-deoxy-phosphogluconate aldolase | 2-Dehydro-3-deoxy-D-gluconate 6-phosphate → Glyceraldehyde 3-phosphate + Pyruvate | cytosol | 4.1.2.14 | - | -
GND: Phosphogluconate Dehydrogenase | 6-Phospho-D-gluconate + NADP+ → CO2 + NADPH + D-ribulose 5-phosphate(2-) | cytosol | 1.1.1.351, 1.1.1.44 | 1157401.3.1075_18.peg or 1157401.3.3076_18.peg | -
RPE: Ribulose 5-Phosphate 3-Epimerase | D-ribulose 5-phosphate(2-) ⇌ D-xylulose 5-phosphate(2-) | cytosol | 5.1.3.1 | SQ9_RS18310 | -
RPI: Ribose-5-Phosphate Isomerase | alpha-D-Ribose 5-phosphate ⇌ D-ribulose 5-phosphate(2-) | cytosol | 5.3.1.6 | SQ9_RS04895 | -
GLCDe: Glucose dehydrogenase (ubiquinone-8 as acceptor) | D-glucose [extracellular space] + H2O [extracellular space] + Ubiquinone-8 [cytosol] → D-gluconate [extracellular space] + H+ [extracellular space] + Ubiquinol-8 [cytosol] | several | - | - | -
GNK: gluconokinase | ATP + D-gluconate → 6-Phospho-D-gluconate + ADP + H+ | cytosol | 2.7.1.12 | SQ9_RS18830 | -
PPM: Phosphopentomutase | alpha-D-Ribose 1-phosphate ⇌ alpha-D-Ribose 5-phosphate | cytosol | 5.4.2.-, 5.4.2.2, 5.4.2.7 | SQ9_RS04845 | -
PRPPS: Phosphoribosylpyrophosphate Synthetase | ATP + alpha-D-Ribose 5-phosphate ⇌ AMP + H+ + 5-Phospho-alpha-D-ribose 1-diphosphate | cytosol | 2.7.6.1 | SQ9_RS13130 or SQ9_RS18505 | -
RBK: Ribokinase | ATP + D-ribose → ADP + H+ + alpha-D-Ribose 5-phosphate | cytosol | 2.7.1.15 | SQ9_RS17560 | -
XYLK: Xylulokinase | ATP + D-xylulose → ADP + H+ + D-xylulose 5-phosphate(2-) | cytosol | 2.7.1.17 | SQ9_RS05765 | -

Genes: SQ9_RS17560, SQ9_RS04805, SQ9_RS08785, SQ9_RS07900, 1157401.3.1075_18.peg, 1157401.3.3076_18.peg, SQ9_RS18830, SQ9_RS08105, 1157401.3.1905_32.peg, SQ9_RS04845, SQ9_RS13130, SQ9_RS18505, SQ9_RS18310, SQ9_RS04895, 1157401.3.1584_42.peg, SQ9_RS05765